AGORA2 Pseudomonas stutzeri SDM LAC: Pentose and glucuronate interconversions
Organism: Pseudomonas stutzeri SDM LAC
3 reactions and 4 genes.
Reactions are grouped by the subsystem they have in other AGORA2 strains.

1. 2,5-dioxopentanoate:NADP+ 5-oxidoreductase, EC 1.2.1.3, 1.2.1.26
   2,5-Dioxopentanoate + H2O + NADP+ ⇌ 2-Oxoglutarate + 2 H+ + NADPH  (cytoplasm)
   Genes: PSTU_RS0114005 or PSTU_RS0100475

2. arabinose-5-phosphate isomerase, EC 5.3.1.13
   D-ribulose 5-phosphate(2-) ⇌ D-Arabinose 5-phosphate  (cytoplasm)
   Genes: PSTU_RS0119065

3. L-ribulose-5-phosphate 3-epimerase
   L-Ribulose 5-phosphate ⇌ L-Xylulose 5-phosphate  (cytoplasm)
   Genes: 1109445.3.2386_38.peg